Hepatic triacylglycerol lipase (gene LIPC, UniProt P11150, HMDBP00226, locus 15q21-q23); also called HL, Hepatic lipase, Lipase member C (part 5 of 28)

Organism: Homo sapiens

Associated metabolites
TG(15:0/20:3n6/22:2(13Z,16Z)); TG(15:0/20:3n6/22:4(7Z,10Z,13Z,16Z)); TG(15:0/20:3n6/22:5(4Z,7Z,10Z,13Z,16Z)); TG(15:0/20:3n6/18:3(9Z,12Z,15Z)); TG(15:0/20:3n6/18:4(6Z,9Z,12Z,15Z)); TG(15:0/20:3n6/20:4(8Z,11Z,14Z,17Z)); TG(15:0/20:3n6/20:5(5Z,8Z,11Z,14Z,17Z)); TG(15:0/20:3n6/22:5(7Z,10Z,13Z,16Z,19Z)); TG(15:0/20:3n6/22:6(4Z,7Z,10Z,13Z,16Z,19Z)); TG(15:0/20:3n6/O-18:0); TG(15:0/20:4(5Z,8Z,11Z,14Z)/15:0); TG(15:0/20:4(5Z,8Z,11Z,14Z)/16:0); TG(15:0/20:4(5Z,8Z,11Z,14Z)/18:0); TG(15:0/20:4(5Z,8Z,11Z,14Z)/20:0); TG(15:0/20:4(5Z,8Z,11Z,14Z)/22:0); TG(15:0/20:4(5Z,8Z,11Z,14Z)/24:0); TG(15:0/20:4(5Z,8Z,11Z,14Z)/14:1(9Z)); TG(15:0/20:4(5Z,8Z,11Z,14Z)/16:1(9Z)); TG(15:0/20:4(5Z,8Z,11Z,14Z)/18:1(11Z)); TG(15:0/20:4(5Z,8Z,11Z,14Z)/18:1(9Z)); TG(15:0/20:4(5Z,8Z,11Z,14Z)/20:1(11Z)); TG(15:0/20:4(5Z,8Z,11Z,14Z)/20:3(5Z,8Z,11Z)); TG(15:0/20:4(5Z,8Z,11Z,14Z)/22:1(13Z)); TG(15:0/20:4(5Z,8Z,11Z,14Z)/24:1(15Z)); TG(15:0/20:4(5Z,8Z,11Z,14Z)/18:2(9Z,12Z)); TG(15:0/20:4(5Z,8Z,11Z,14Z)/18:3(6Z,9Z,12Z)); TG(15:0/20:4(5Z,8Z,11Z,14Z)/20:2n6); TG(15:0/20:4(5Z,8Z,11Z,14Z)/20:3n6); TG(15:0/20:4(5Z,8Z,11Z,14Z)/20:4(5Z,8Z,11Z,14Z)); TG(15:0/20:4(5Z,8Z,11Z,14Z)/22:2(13Z,16Z)); TG(15:0/20:4(5Z,8Z,11Z,14Z)/22:4(7Z,10Z,13Z,16Z)); TG(15:0/20:4(5Z,8Z,11Z,14Z)/22:5(4Z,7Z,10Z,13Z,16Z)); TG(15:0/20:4(5Z,8Z,11Z,14Z)/18:3(9Z,12Z,15Z)); TG(15:0/20:4(5Z,8Z,11Z,14Z)/18:4(6Z,9Z,12Z,15Z)); TG(15:0/20:4(5Z,8Z,11Z,14Z)/20:4(8Z,11Z,14Z,17Z)); TG(15:0/20:4(5Z,8Z,11Z,14Z)/20:5(5Z,8Z,11Z,14Z,17Z)); TG(15:0/20:4(5Z,8Z,11Z,14Z)/22:5(7Z,10Z,13Z,16Z,19Z)); TG(15:0/20:4(5Z,8Z,11Z,14Z)/22:6(4Z,7Z,10Z,13Z,16Z,19Z)); TG(15:0/20:4(5Z,8Z,11Z,14Z)/O-18:0); TG(15:0/22:2(13Z,16Z)/15:0); TG(15:0/22:2(13Z,16Z)/16:0); TG(15:0/22:2(13Z,16Z)/18:0); TG(15:0/22:2(13Z,16Z)/20:0); TG(15:0/22:2(13Z,16Z)/22:0); TG(15:0/22:2(13Z,16Z)/24:0); TG(15:0/22:2(13Z,16Z)/14:1(9Z)); TG(15:0/22:2(13Z,16Z)/16:1(9Z)); TG(15:0/22:2(13Z,16Z)/18:1(11Z)); TG(15:0/22:2(13Z,16Z)/18:1(9Z)); TG(15:0/22:2(13Z,16Z)/20:1(11Z)); TG(15:0/22:2(13Z,16Z)/20:3(5Z,8Z,11Z)); TG(15:0/22:2(13Z,16Z)/22:1(13Z)); TG(15:0/22:2(13Z,16Z)/24:1(15Z)); TG(15:0/22:2(13Z,16Z)/18:2(9Z,12Z)); TG(15:0/22:2(13Z,16Z)/18:3(6Z,9Z,12Z)); TG(15:0/22:2(13Z,16Z)/20:2n6); TG(15:0/22:2(13Z,16Z)/20:3n6); TG(15:0/22:2(13Z,16Z)/20:4(5Z,8Z,11Z,14Z)); TG(15:0/22:2(13Z,16Z)/22:2(13Z,16Z)); TG(15:0/22:2(13Z,16Z)/22:4(7Z,10Z,13Z,16Z)); TG(15:0/22:2(13Z,16Z)/22:5(4Z,7Z,10Z,13Z,16Z)); TG(15:0/22:2(13Z,16Z)/18:3(9Z,12Z,15Z)); TG(15:0/22:2(13Z,16Z)/18:4(6Z,9Z,12Z,15Z)); TG(15:0/22:2(13Z,16Z)/20:4(8Z,11Z,14Z,17Z)); TG(15:0/22:2(13Z,16Z)/20:5(5Z,8Z,11Z,14Z,17Z)); TG(15:0/22:2(13Z,16Z)/22:5(7Z,10Z,13Z,16Z,19Z)); TG(15:0/22:2(13Z,16Z)/22:6(4Z,7Z,10Z,13Z,16Z,19Z)); TG(15:0/22:2(13Z,16Z)/O-18:0); TG(15:0/22:4(7Z,10Z,13Z,16Z)/15:0); TG(15:0/22:4(7Z,10Z,13Z,16Z)/16:0); TG(15:0/22:4(7Z,10Z,13Z,16Z)/18:0); TG(15:0/22:4(7Z,10Z,13Z,16Z)/20:0); TG(15:0/22:4(7Z,10Z,13Z,16Z)/22:0); TG(15:0/22:4(7Z,10Z,13Z,16Z)/24:0); TG(15:0/22:4(7Z,10Z,13Z,16Z)/14:1(9Z)); TG(15:0/22:4(7Z,10Z,13Z,16Z)/16:1(9Z)); TG(15:0/22:4(7Z,10Z,13Z,16Z)/18:1(11Z)); TG(15:0/22:4(7Z,10Z,13Z,16Z)/18:1(9Z)); TG(15:0/22:4(7Z,10Z,13Z,16Z)/20:1(11Z)); TG(15:0/22:4(7Z,10Z,13Z,16Z)/20:3(5Z,8Z,11Z)); TG(15:0/22:4(7Z,10Z,13Z,16Z)/22:1(13Z)); TG(15:0/22:4(7Z,10Z,13Z,16Z)/24:1(15Z)); TG(15:0/22:4(7Z,10Z,13Z,16Z)/18:2(9Z,12Z)); TG(15:0/22:4(7Z,10Z,13Z,16Z)/18:3(6Z,9Z,12Z)); TG(15:0/22:4(7Z,10Z,13Z,16Z)/20:2n6); TG(15:0/22:4(7Z,10Z,13Z,16Z)/20:3n6); TG(15:0/22:4(7Z,10Z,13Z,16Z)/20:4(5Z,8Z,11Z,14Z)); TG(15:0/22:4(7Z,10Z,13Z,16Z)/22:2(13Z,16Z)); TG(15:0/22:4(7Z,10Z,13Z,16Z)/22:4(7Z,10Z,13Z,16Z)); TG(15:0/22:4(7Z,10Z,13Z,16Z)/22:5(4Z,7Z,10Z,13Z,16Z)); TG(15:0/22:4(7Z,10Z,13Z,16Z)/18:3(9Z,12Z,15Z)); TG(15:0/22:4(7Z,10Z,13Z,16Z)/18:4(6Z,9Z,12Z,15Z)); TG(15:0/22:4(7Z,10Z,13Z,16Z)/20:4(8Z,11Z,14Z,17Z)); TG(15:0/22:4(7Z,10Z,13Z,16Z)/20:5(5Z,8Z,11Z,14Z,17Z)); TG(15:0/22:4(7Z,10Z,13Z,16Z)/22:5(7Z,10Z,13Z,16Z,19Z)); TG(15:0/22:4(7Z,10Z,13Z,16Z)/22:6(4Z,7Z,10Z,13Z,16Z,19Z)); TG(15:0/22:4(7Z,10Z,13Z,16Z)/O-18:0); TG(15:0/22:5(4Z,7Z,10Z,13Z,16Z)/15:0); TG(15:0/22:5(4Z,7Z,10Z,13Z,16Z)/16:0); TG(15:0/22:5(4Z,7Z,10Z,13Z,16Z)/18:0); TG(15:0/22:5(4Z,7Z,10Z,13Z,16Z)/20:0); TG(15:0/22:5(4Z,7Z,10Z,13Z,16Z)/22:0); TG(15:0/22:5(4Z,7Z,10Z,13Z,16Z)/24:0); TG(15:0/22:5(4Z,7Z,10Z,13Z,16Z)/14:1(9Z)); TG(15:0/22:5(4Z,7Z,10Z,13Z,16Z)/16:1(9Z)); TG(15:0/22:5(4Z,7Z,10Z,13Z,16Z)/18:1(11Z)); TG(15:0/22:5(4Z,7Z,10Z,13Z,16Z)/18:1(9Z)); TG(15:0/22:5(4Z,7Z,10Z,13Z,16Z)/20:1(11Z)); TG(15:0/22:5(4Z,7Z,10Z,13Z,16Z)/20:3(5Z,8Z,11Z)); TG(15:0/22:5(4Z,7Z,10Z,13Z,16Z)/22:1(13Z)); TG(15:0/22:5(4Z,7Z,10Z,13Z,16Z)/24:1(15Z)); TG(15:0/22:5(4Z,7Z,10Z,13Z,16Z)/18:2(9Z,12Z)); TG(15:0/22:5(4Z,7Z,10Z,13Z,16Z)/18:3(6Z,9Z,12Z)); TG(15:0/22:5(4Z,7Z,10Z,13Z,16Z)/20:2n6); TG(15:0/22:5(4Z,7Z,10Z,13Z,16Z)/20:3n6); TG(15:0/22:5(4Z,7Z,10Z,13Z,16Z)/20:4(5Z,8Z,11Z,14Z)); TG(15:0/22:5(4Z,7Z,10Z,13Z,16Z)/22:2(13Z,16Z)); TG(15:0/22:5(4Z,7Z,10Z,13Z,16Z)/22:4(7Z,10Z,13Z,16Z)); TG(15:0/22:5(4Z,7Z,10Z,13Z,16Z)/22:5(4Z,7Z,10Z,13Z,16Z)); TG(15:0/22:5(4Z,7Z,10Z,13Z,16Z)/18:3(9Z,12Z,15Z)); TG(15:0/22:5(4Z,7Z,10Z,13Z,16Z)/18:4(6Z,9Z,12Z,15Z)); TG(15:0/22:5(4Z,7Z,10Z,13Z,16Z)/20:4(8Z,11Z,14Z,17Z)); TG(15:0/22:5(4Z,7Z,10Z,13Z,16Z)/20:5(5Z,8Z,11Z,14Z,17Z)); TG(15:0/22:5(4Z,7Z,10Z,13Z,16Z)/22:5(7Z,10Z,13Z,16Z,19Z)); TG(15:0/22:5(4Z,7Z,10Z,13Z,16Z)/22:6(4Z,7Z,10Z,13Z,16Z,19Z)); TG(15:0/22:5(4Z,7Z,10Z,13Z,16Z)/O-18:0); TG(15:0/18:3(9Z,12Z,15Z)/15:0); TG(15:0/18:3(9Z,12Z,15Z)/16:0); TG(15:0/18:3(9Z,12Z,15Z)/18:0); TG(15:0/18:3(9Z,12Z,15Z)/20:0); TG(15:0/18:3(9Z,12Z,15Z)/22:0); TG(15:0/18:3(9Z,12Z,15Z)/24:0); TG(15:0/18:3(9Z,12Z,15Z)/14:1(9Z)); TG(15:0/18:3(9Z,12Z,15Z)/16:1(9Z)); TG(15:0/18:3(9Z,12Z,15Z)/18:1(11Z)); TG(15:0/18:3(9Z,12Z,15Z)/18:1(9Z)); TG(15:0/18:3(9Z,12Z,15Z)/20:1(11Z)); TG(15:0/18:3(9Z,12Z,15Z)/20:3(5Z,8Z,11Z)); TG(15:0/18:3(9Z,12Z,15Z)/22:1(13Z)); TG(15:0/18:3(9Z,12Z,15Z)/24:1(15Z)); TG(15:0/18:3(9Z,12Z,15Z)/18:2(9Z,12Z)); TG(15:0/18:3(9Z,12Z,15Z)/18:3(6Z,9Z,12Z)); TG(15:0/18:3(9Z,12Z,15Z)/20:2n6); TG(15:0/18:3(9Z,12Z,15Z)/20:3n6); TG(15:0/18:3(9Z,12Z,15Z)/20:4(5Z,8Z,11Z,14Z)); TG(15:0/18:3(9Z,12Z,15Z)/22:2(13Z,16Z)); TG(15:0/18:3(9Z,12Z,15Z)/22:4(7Z,10Z,13Z,16Z)); TG(15:0/18:3(9Z,12Z,15Z)/22:5(4Z,7Z,10Z,13Z,16Z)); TG(15:0/18:3(9Z,12Z,15Z)/18:3(9Z,12Z,15Z)); TG(15:0/18:3(9Z,12Z,15Z)/18:4(6Z,9Z,12Z,15Z)); TG(15:0/18:3(9Z,12Z,15Z)/20:4(8Z,11Z,14Z,17Z)); TG(15:0/18:3(9Z,12Z,15Z)/20:5(5Z,8Z,11Z,14Z,17Z)); TG(15:0/18:3(9Z,12Z,15Z)/22:5(7Z,10Z,13Z,16Z,19Z)); TG(15:0/18:3(9Z,12Z,15Z)/22:6(4Z,7Z,10Z,13Z,16Z,19Z)); TG(15:0/18:3(9Z,12Z,15Z)/O-18:0); TG(15:0/18:4(6Z,9Z,12Z,15Z)/15:0); TG(15:0/18:4(6Z,9Z,12Z,15Z)/16:0); TG(15:0/18:4(6Z,9Z,12Z,15Z)/18:0); TG(15:0/18:4(6Z,9Z,12Z,15Z)/20:0); TG(15:0/18:4(6Z,9Z,12Z,15Z)/22:0); TG(15:0/18:4(6Z,9Z,12Z,15Z)/24:0); TG(15:0/18:4(6Z,9Z,12Z,15Z)/14:1(9Z)); TG(15:0/18:4(6Z,9Z,12Z,15Z)/16:1(9Z)); TG(15:0/18:4(6Z,9Z,12Z,15Z)/18:1(11Z)); TG(15:0/18:4(6Z,9Z,12Z,15Z)/18:1(9Z)); TG(15:0/18:4(6Z,9Z,12Z,15Z)/20:1(11Z)); TG(15:0/18:4(6Z,9Z,12Z,15Z)/20:3(5Z,8Z,11Z)); TG(15:0/18:4(6Z,9Z,12Z,15Z)/22:1(13Z)); TG(15:0/18:4(6Z,9Z,12Z,15Z)/24:1(15Z)); TG(15:0/18:4(6Z,9Z,12Z,15Z)/18:2(9Z,12Z)); TG(15:0/18:4(6Z,9Z,12Z,15Z)/18:3(6Z,9Z,12Z)); TG(15:0/18:4(6Z,9Z,12Z,15Z)/20:2n6); TG(15:0/18:4(6Z,9Z,12Z,15Z)/20:3n6); TG(15:0/18:4(6Z,9Z,12Z,15Z)/20:4(5Z,8Z,11Z,14Z)); TG(15:0/18:4(6Z,9Z,12Z,15Z)/22:2(13Z,16Z)); TG(15:0/18:4(6Z,9Z,12Z,15Z)/22:4(7Z,10Z,13Z,16Z)); TG(15:0/18:4(6Z,9Z,12Z,15Z)/22:5(4Z,7Z,10Z,13Z,16Z)); TG(15:0/18:4(6Z,9Z,12Z,15Z)/18:3(9Z,12Z,15Z)); TG(15:0/18:4(6Z,9Z,12Z,15Z)/18:4(6Z,9Z,12Z,15Z)); TG(15:0/18:4(6Z,9Z,12Z,15Z)/20:4(8Z,11Z,14Z,17Z)); TG(15:0/18:4(6Z,9Z,12Z,15Z)/20:5(5Z,8Z,11Z,14Z,17Z)); TG(15:0/18:4(6Z,9Z,12Z,15Z)/22:5(7Z,10Z,13Z,16Z,19Z)); TG(15:0/18:4(6Z,9Z,12Z,15Z)/22:6(4Z,7Z,10Z,13Z,16Z,19Z)); TG(15:0/18:4(6Z,9Z,12Z,15Z)/O-18:0); TG(15:0/20:4(8Z,11Z,14Z,17Z)/15:0); TG(15:0/20:4(8Z,11Z,14Z,17Z)/16:0); TG(15:0/20:4(8Z,11Z,14Z,17Z)/18:0); TG(15:0/20:4(8Z,11Z,14Z,17Z)/20:0); TG(15:0/20:4(8Z,11Z,14Z,17Z)/22:0); TG(15:0/20:4(8Z,11Z,14Z,17Z)/24:0); TG(15:0/20:4(8Z,11Z,14Z,17Z)/14:1(9Z)); TG(15:0/20:4(8Z,11Z,14Z,17Z)/16:1(9Z)); TG(15:0/20:4(8Z,11Z,14Z,17Z)/18:1(11Z)); TG(15:0/20:4(8Z,11Z,14Z,17Z)/18:1(9Z)); TG(15:0/20:4(8Z,11Z,14Z,17Z)/20:1(11Z)); TG(15:0/20:4(8Z,11Z,14Z,17Z)/20:3(5Z,8Z,11Z)); TG(15:0/20:4(8Z,11Z,14Z,17Z)/22:1(13Z)); TG(15:0/20:4(8Z,11Z,14Z,17Z)/24:1(15Z)); TG(15:0/20:4(8Z,11Z,14Z,17Z)/18:2(9Z,12Z)); TG(15:0/20:4(8Z,11Z,14Z,17Z)/18:3(6Z,9Z,12Z)); TG(15:0/20:4(8Z,11Z,14Z,17Z)/20:2n6); TG(15:0/20:4(8Z,11Z,14Z,17Z)/20:3n6); TG(15:0/20:4(8Z,11Z,14Z,17Z)/20:4(5Z,8Z,11Z,14Z)); TG(15:0/20:4(8Z,11Z,14Z,17Z)/22:2(13Z,16Z)); TG(15:0/20:4(8Z,11Z,14Z,17Z)/22:4(7Z,10Z,13Z,16Z)); TG(15:0/20:4(8Z,11Z,14Z,17Z)/22:5(4Z,7Z,10Z,13Z,16Z)); TG(15:0/20:4(8Z,11Z,14Z,17Z)/18:3(9Z,12Z,15Z)); TG(15:0/20:4(8Z,11Z,14Z,17Z)/18:4(6Z,9Z,12Z,15Z)); TG(15:0/20:4(8Z,11Z,14Z,17Z)/20:4(8Z,11Z,14Z,17Z)); TG(15:0/20:4(8Z,11Z,14Z,17Z)/20:5(5Z,8Z,11Z,14Z,17Z)); TG(15:0/20:4(8Z,11Z,14Z,17Z)/22:5(7Z,10Z,13Z,16Z,19Z)); TG(15:0/20:4(8Z,11Z,14Z,17Z)/22:6(4Z,7Z,10Z,13Z,16Z,19Z)); TG(15:0/20:4(8Z,11Z,14Z,17Z)/O-18:0); TG(15:0/20:5(5Z,8Z,11Z,14Z,17Z)/15:0); TG(15:0/20:5(5Z,8Z,11Z,14Z,17Z)/16:0); TG(15:0/20:5(5Z,8Z,11Z,14Z,17Z)/18:0); TG(15:0/20:5(5Z,8Z,11Z,14Z,17Z)/20:0); TG(15:0/20:5(5Z,8Z,11Z,14Z,17Z)/22:0); TG(15:0/20:5(5Z,8Z,11Z,14Z,17Z)/24:0); TG(15:0/20:5(5Z,8Z,11Z,14Z,17Z)/14:1(9Z)); TG(15:0/20:5(5Z,8Z,11Z,14Z,17Z)/16:1(9Z)); TG(15:0/20:5(5Z,8Z,11Z,14Z,17Z)/18:1(11Z)); TG(15:0/20:5(5Z,8Z,11Z,14Z,17Z)/18:1(9Z)); TG(15:0/20:5(5Z,8Z,11Z,14Z,17Z)/20:1(11Z)); TG(15:0/20:5(5Z,8Z,11Z,14Z,17Z)/20:3(5Z,8Z,11Z)); TG(15:0/20:5(5Z,8Z,11Z,14Z,17Z)/22:1(13Z)); TG(15:0/20:5(5Z,8Z,11Z,14Z,17Z)/24:1(15Z)); TG(15:0/20:5(5Z,8Z,11Z,14Z,17Z)/18:2(9Z,12Z)); TG(15:0/20:5(5Z,8Z,11Z,14Z,17Z)/18:3(6Z,9Z,12Z)); TG(15:0/20:5(5Z,8Z,11Z,14Z,17Z)/20:2n6); TG(15:0/20:5(5Z,8Z,11Z,14Z,17Z)/20:3n6); TG(15:0/20:5(5Z,8Z,11Z,14Z,17Z)/20:4(5Z,8Z,11Z,14Z)); TG(15:0/20:5(5Z,8Z,11Z,14Z,17Z)/22:2(13Z,16Z)); TG(15:0/20:5(5Z,8Z,11Z,14Z,17Z)/22:4(7Z,10Z,13Z,16Z)); TG(15:0/20:5(5Z,8Z,11Z,14Z,17Z)/22:5(4Z,7Z,10Z,13Z,16Z)); TG(15:0/20:5(5Z,8Z,11Z,14Z,17Z)/18:3(9Z,12Z,15Z)); TG(15:0/20:5(5Z,8Z,11Z,14Z,17Z)/18:4(6Z,9Z,12Z,15Z)); TG(15:0/20:5(5Z,8Z,11Z,14Z,17Z)/20:4(8Z,11Z,14Z,17Z)); TG(15:0/20:5(5Z,8Z,11Z,14Z,17Z)/20:5(5Z,8Z,11Z,14Z,17Z)); TG(15:0/20:5(5Z,8Z,11Z,14Z,17Z)/22:5(7Z,10Z,13Z,16Z,19Z)); TG(15:0/20:5(5Z,8Z,11Z,14Z,17Z)/22:6(4Z,7Z,10Z,13Z,16Z,19Z)); TG(15:0/20:5(5Z,8Z,11Z,14Z,17Z)/O-18:0); TG(15:0/22:5(7Z,10Z,13Z,16Z,19Z)/15:0); TG(15:0/22:5(7Z,10Z,13Z,16Z,19Z)/16:0); TG(15:0/22:5(7Z,10Z,13Z,16Z,19Z)/18:0); TG(15:0/22:5(7Z,10Z,13Z,16Z,19Z)/20:0); TG(15:0/22:5(7Z,10Z,13Z,16Z,19Z)/22:0); TG(15:0/22:5(7Z,10Z,13Z,16Z,19Z)/24:0); TG(15:0/22:5(7Z,10Z,13Z,16Z,19Z)/14:1(9Z)); TG(15:0/22:5(7Z,10Z,13Z,16Z,19Z)/16:1(9Z)); TG(15:0/22:5(7Z,10Z,13Z,16Z,19Z)/18:1(11Z)); TG(15:0/22:5(7Z,10Z,13Z,16Z,19Z)/18:1(9Z)); TG(15:0/22:5(7Z,10Z,13Z,16Z,19Z)/20:1(11Z)); TG(15:0/22:5(7Z,10Z,13Z,16Z,19Z)/20:3(5Z,8Z,11Z)); TG(15:0/22:5(7Z,10Z,13Z,16Z,19Z)/22:1(13Z)); TG(15:0/22:5(7Z,10Z,13Z,16Z,19Z)/24:1(15Z)); TG(15:0/22:5(7Z,10Z,13Z,16Z,19Z)/18:2(9Z,12Z)); TG(15:0/22:5(7Z,10Z,13Z,16Z,19Z)/18:3(6Z,9Z,12Z)); TG(15:0/22:5(7Z,10Z,13Z,16Z,19Z)/20:2n6); TG(15:0/22:5(7Z,10Z,13Z,16Z,19Z)/20:3n6); TG(15:0/22:5(7Z,10Z,13Z,16Z,19Z)/20:4(5Z,8Z,11Z,14Z)); TG(15:0/22:5(7Z,10Z,13Z,16Z,19Z)/22:2(13Z,16Z)); TG(15:0/22:5(7Z,10Z,13Z,16Z,19Z)/22:4(7Z,10Z,13Z,16Z)); TG(15:0/22:5(7Z,10Z,13Z,16Z,19Z)/22:5(4Z,7Z,10Z,13Z,16Z)); TG(15:0/22:5(7Z,10Z,13Z,16Z,19Z)/18:3(9Z,12Z,15Z)); TG(15:0/22:5(7Z,10Z,13Z,16Z,19Z)/18:4(6Z,9Z,12Z,15Z)); TG(15:0/22:5(7Z,10Z,13Z,16Z,19Z)/20:4(8Z,11Z,14Z,17Z)); TG(15:0/22:5(7Z,10Z,13Z,16Z,19Z)/20:5(5Z,8Z,11Z,14Z,17Z)); TG(15:0/22:5(7Z,10Z,13Z,16Z,19Z)/22:5(7Z,10Z,13Z,16Z,19Z)); TG(15:0/22:5(7Z,10Z,13Z,16Z,19Z)/22:6(4Z,7Z,10Z,13Z,16Z,19Z)); TG(15:0/22:5(7Z,10Z,13Z,16Z,19Z)/O-18:0); TG(15:0/22:6(4Z,7Z,10Z,13Z,16Z,19Z)/15:0); TG(15:0/22:6(4Z,7Z,10Z,13Z,16Z,19Z)/16:0); TG(15:0/22:6(4Z,7Z,10Z,13Z,16Z,19Z)/18:0); TG(15:0/22:6(4Z,7Z,10Z,13Z,16Z,19Z)/20:0); TG(15:0/22:6(4Z,7Z,10Z,13Z,16Z,19Z)/22:0); TG(15:0/22:6(4Z,7Z,10Z,13Z,16Z,19Z)/24:0); TG(15:0/22:6(4Z,7Z,10Z,13Z,16Z,19Z)/14:1(9Z)); TG(15:0/22:6(4Z,7Z,10Z,13Z,16Z,19Z)/16:1(9Z)); TG(15:0/22:6(4Z,7Z,10Z,13Z,16Z,19Z)/18:1(11Z)); TG(15:0/22:6(4Z,7Z,10Z,13Z,16Z,19Z)/18:1(9Z)); TG(15:0/22:6(4Z,7Z,10Z,13Z,16Z,19Z)/20:1(11Z)); TG(15:0/22:6(4Z,7Z,10Z,13Z,16Z,19Z)/20:3(5Z,8Z,11Z)); TG(15:0/22:6(4Z,7Z,10Z,13Z,16Z,19Z)/22:1(13Z)); TG(15:0/22:6(4Z,7Z,10Z,13Z,16Z,19Z)/24:1(15Z)); TG(15:0/22:6(4Z,7Z,10Z,13Z,16Z,19Z)/18:2(9Z,12Z)); TG(15:0/22:6(4Z,7Z,10Z,13Z,16Z,19Z)/18:3(6Z,9Z,12Z)); TG(15:0/22:6(4Z,7Z,10Z,13Z,16Z,19Z)/20:2n6); TG(15:0/22:6(4Z,7Z,10Z,13Z,16Z,19Z)/20:3n6); TG(15:0/22:6(4Z,7Z,10Z,13Z,16Z,19Z)/20:4(5Z,8Z,11Z,14Z)); TG(15:0/22:6(4Z,7Z,10Z,13Z,16Z,19Z)/22:2(13Z,16Z)); TG(15:0/22:6(4Z,7Z,10Z,13Z,16Z,19Z)/22:4(7Z,10Z,13Z,16Z)); TG(15:0/22:6(4Z,7Z,10Z,13Z,16Z,19Z)/22:5(4Z,7Z,10Z,13Z,16Z)); TG(15:0/22:6(4Z,7Z,10Z,13Z,16Z,19Z)/18:3(9Z,12Z,15Z)); TG(15:0/22:6(4Z,7Z,10Z,13Z,16Z,19Z)/18:4(6Z,9Z,12Z,15Z)); TG(15:0/22:6(4Z,7Z,10Z,13Z,16Z,19Z)/20:4(8Z,11Z,14Z,17Z)); TG(15:0/22:6(4Z,7Z,10Z,13Z,16Z,19Z)/20:5(5Z,8Z,11Z,14Z,17Z)); TG(15:0/22:6(4Z,7Z,10Z,13Z,16Z,19Z)/22:5(7Z,10Z,13Z,16Z,19Z)); TG(15:0/22:6(4Z,7Z,10Z,13Z,16Z,19Z)/22:6(4Z,7Z,10Z,13Z,16Z,19Z)); TG(15:0/22:6(4Z,7Z,10Z,13Z,16Z,19Z)/O-18:0); TG(15:0/O-18:0/15:0); TG(15:0/O-18:0/16:0); TG(15:0/O-18:0/18:0); TG(15:0/O-18:0/20:0); TG(15:0/O-18:0/22:0); TG(15:0/O-18:0/24:0); TG(15:0/O-18:0/14:1(9Z)); TG(15:0/O-18:0/16:1(9Z)); TG(15:0/O-18:0/18:1(11Z)); TG(15:0/O-18:0/18:1(9Z)); TG(15:0/O-18:0/20:1(11Z)); TG(15:0/O-18:0/20:3(5Z,8Z,11Z)); TG(15:0/O-18:0/22:1(13Z)); TG(15:0/O-18:0/24:1(15Z)); TG(15:0/O-18:0/18:2(9Z,12Z)); TG(15:0/O-18:0/18:3(6Z,9Z,12Z)); TG(15:0/O-18:0/20:2n6); TG(15:0/O-18:0/20:3n6); TG(15:0/O-18:0/20:4(5Z,8Z,11Z,14Z)); TG(15:0/O-18:0/22:2(13Z,16Z)); TG(15:0/O-18:0/22:4(7Z,10Z,13Z,16Z)); TG(15:0/O-18:0/22:5(4Z,7Z,10Z,13Z,16Z)); TG(15:0/O-18:0/18:3(9Z,12Z,15Z)); TG(15:0/O-18:0/18:4(6Z,9Z,12Z,15Z)); TG(15:0/O-18:0/20:4(8Z,11Z,14Z,17Z)); TG(15:0/O-18:0/20:5(5Z,8Z,11Z,14Z,17Z)); TG(15:0/O-18:0/22:5(7Z,10Z,13Z,16Z,19Z)); TG(15:0/O-18:0/22:6(4Z,7Z,10Z,13Z,16Z,19Z)); TG(16:0/14:0/20:0); TG(16:0/14:0/22:0); TG(16:0/14:0/24:0); TG(16:0/14:0/14:1(9Z)); TG(16:0/14:0/18:1(11Z)); TG(16:0/14:0/20:1(11Z)); TG(16:0/14:0/20:3(5Z,8Z,11Z)); TG(16:0/14:0/22:1(13Z)); TG(16:0/14:0/24:1(15Z)); TG(16:0/14:0/18:3(6Z,9Z,12Z)); TG(16:0/14:0/20:2n6); TG(16:0/14:0/20:3n6); TG(16:0/14:0/20:4(5Z,8Z,11Z,14Z)); TG(16:0/14:0/22:2(13Z,16Z)); TG(16:0/14:0/22:4(7Z,10Z,13Z,16Z)); TG(16:0/14:0/22:5(4Z,7Z,10Z,13Z,16Z)); TG(16:0/14:0/18:3(9Z,12Z,15Z)); TG(16:0/14:0/18:4(6Z,9Z,12Z,15Z)); TG(16:0/14:0/20:4(8Z,11Z,14Z,17Z)); TG(16:0/14:0/20:5(5Z,8Z,11Z,14Z,17Z)); TG(16:0/14:0/22:5(7Z,10Z,13Z,16Z,19Z)); TG(16:0/14:0/22:6(4Z,7Z,10Z,13Z,16Z,19Z)); TG(16:0/14:0/O-18:0); TG(16:0/15:0/16:0); TG(16:0/15:0/18:0); TG(16:0/15:0/20:0); TG(16:0/15:0/22:0); TG(16:0/15:0/24:0); TG(16:0/15:0/14:1(9Z)); TG(16:0/15:0/16:1(9Z)); TG(16:0/15:0/18:1(11Z)); TG(16:0/15:0/18:1(9Z)); TG(16:0/15:0/20:1(11Z)); TG(16:0/15:0/20:3(5Z,8Z,11Z)); TG(16:0/15:0/22:1(13Z)); TG(16:0/15:0/24:1(15Z)); TG(16:0/15:0/18:2(9Z,12Z)); TG(16:0/15:0/18:3(6Z,9Z,12Z)); TG(16:0/15:0/20:2n6); TG(16:0/15:0/20:3n6); TG(16:0/15:0/20:4(5Z,8Z,11Z,14Z)); TG(16:0/15:0/22:2(13Z,16Z)); TG(16:0/15:0/22:4(7Z,10Z,13Z,16Z)); TG(16:0/15:0/22:5(4Z,7Z,10Z,13Z,16Z)); TG(16:0/15:0/18:3(9Z,12Z,15Z)); TG(16:0/15:0/18:4(6Z,9Z,12Z,15Z)); TG(16:0/15:0/20:4(8Z,11Z,14Z,17Z)); TG(16:0/15:0/20:5(5Z,8Z,11Z,14Z,17Z)); TG(16:0/15:0/22:5(7Z,10Z,13Z,16Z,19Z)); TG(16:0/15:0/22:6(4Z,7Z,10Z,13Z,16Z,19Z)); TG(16:0/15:0/O-18:0); TG(16:0/16:0/22:0); TG(16:0/16:0/24:0); TG(16:0/16:0/14:1(9Z)); TG(16:0/16:0/20:3(5Z,8Z,11Z)); TG(16:0/16:0/22:1(13Z)); TG(16:0/16:0/24:1(15Z)); TG(16:0/16:0/18:3(6Z,9Z,12Z)); TG(16:0/16:0/20:2n6); TG(16:0/16:0/20:3n6); TG(16:0/16:0/22:2(13Z,16Z)); TG(16:0/16:0/22:4(7Z,10Z,13Z,16Z)); TG(16:0/16:0/22:5(4Z,7Z,10Z,13Z,16Z)); TG(16:0/16:0/18:4(6Z,9Z,12Z,15Z)); TG(16:0/16:0/20:4(8Z,11Z,14Z,17Z)); TG(16:0/16:0/20:5(5Z,8Z,11Z,14Z,17Z)); TG(16:0/16:0/22:5(7Z,10Z,13Z,16Z,19Z)); TG(16:0/16:0/O-18:0); TG(16:0/18:0/16:0); TG(16:0/18:0/22:0); TG(16:0/18:0/24:0); TG(16:0/18:0/14:1(9Z)); TG(16:0/18:0/16:1(9Z)); TG(16:0/18:0/18:1(11Z)); TG(16:0/18:0/20:3(5Z,8Z,11Z)); TG(16:0/18:0/22:1(13Z)); TG(16:0/18:0/24:1(15Z)); TG(16:0/18:0/18:3(6Z,9Z,12Z)); TG(16:0/18:0/20:2n6); TG(16:0/18:0/20:3n6); TG(16:0/18:0/22:2(13Z,16Z)); TG(16:0/18:0/22:4(7Z,10Z,13Z,16Z)); TG(16:0/18:0/22:5(4Z,7Z,10Z,13Z,16Z)); TG(16:0/18:0/18:3(9Z,12Z,15Z)); TG(16:0/18:0/18:4(6Z,9Z,12Z,15Z)); TG(16:0/18:0/20:4(8Z,11Z,14Z,17Z)); TG(16:0/18:0/20:5(5Z,8Z,11Z,14Z,17Z)); TG(16:0/18:0/22:5(7Z,10Z,13Z,16Z,19Z)); TG(16:0/18:0/22:6(4Z,7Z,10Z,13Z,16Z,19Z)); TG(16:0/18:0/O-18:0); TG(16:0/20:0/16:0); TG(16:0/20:0/18:0); TG(16:0/20:0/22:0); TG(16:0/20:0/24:0); TG(16:0/20:0/14:1(9Z)); TG(16:0/20:0/16:1(9Z)); TG(16:0/20:0/18:1(11Z)); TG(16:0/20:0/18:1(9Z)); TG(16:0/20:0/20:3(5Z,8Z,11Z)); TG(16:0/20:0/22:1(13Z)); TG(16:0/20:0/24:1(15Z)); TG(16:0/20:0/18:2(9Z,12Z)); TG(16:0/20:0/18:3(6Z,9Z,12Z)); TG(16:0/20:0/20:2n6); TG(16:0/20:0/20:3n6); TG(16:0/20:0/22:2(13Z,16Z)); TG(16:0/20:0/22:4(7Z,10Z,13Z,16Z)); TG(16:0/20:0/22:5(4Z,7Z,10Z,13Z,16Z)); TG(16:0/20:0/18:3(9Z,12Z,15Z)); TG(16:0/20:0/18:4(6Z,9Z,12Z,15Z)); TG(16:0/20:0/20:4(8Z,11Z,14Z,17Z)); TG(16:0/20:0/20:5(5Z,8Z,11Z,14Z,17Z)); TG(16:0/20:0/22:5(7Z,10Z,13Z,16Z,19Z)); TG(16:0/20:0/22:6(4Z,7Z,10Z,13Z,16Z,19Z)); TG(16:0/20:0/O-18:0); TG(16:0/22:0/16:0); TG(16:0/22:0/18:0); TG(16:0/22:0/20:0); TG(16:0/22:0/22:0); TG(16:0/22:0/24:0); TG(16:0/22:0/14:1(9Z)); TG(16:0/22:0/16:1(9Z)); TG(16:0/22:0/18:1(11Z)); TG(16:0/22:0/18:1(9Z)); TG(16:0/22:0/20:1(11Z)); TG(16:0/22:0/20:3(5Z,8Z,11Z)); TG(16:0/22:0/22:1(13Z)); TG(16:0/22:0/24:1(15Z)); TG(16:0/22:0/18:2(9Z,12Z)); TG(16:0/22:0/18:3(6Z,9Z,12Z)); TG(16:0/22:0/20:2n6); TG(16:0/22:0/20:3n6); TG(16:0/22:0/20:4(5Z,8Z,11Z,14Z)); TG(16:0/22:0/22:2(13Z,16Z)); TG(16:0/22:0/22:4(7Z,10Z,13Z,16Z)); TG(16:0/22:0/22:5(4Z,7Z,10Z,13Z,16Z)); TG(16:0/22:0/18:3(9Z,12Z,15Z)); TG(16:0/22:0/18:4(6Z,9Z,12Z,15Z)); TG(16:0/22:0/20:4(8Z,11Z,14Z,17Z)); TG(16:0/22:0/20:5(5Z,8Z,11Z,14Z,17Z)); TG(16:0/22:0/22:5(7Z,10Z,13Z,16Z,19Z)); TG(16:0/22:0/22:6(4Z,7Z,10Z,13Z,16Z,19Z)); TG(16:0/22:0/O-18:0); TG(16:0/24:0/16:0); TG(16:0/24:0/18:0); TG(16:0/24:0/20:0); TG(16:0/24:0/22:0); TG(16:0/24:0/24:0); TG(16:0/24:0/14:1(9Z)); TG(16:0/24:0/16:1(9Z)); TG(16:0/24:0/18:1(11Z)); TG(16:0/24:0/18:1(9Z)); TG(16:0/24:0/20:1(11Z)); TG(16:0/24:0/20:3(5Z,8Z,11Z)); TG(16:0/24:0/22:1(13Z)); TG(16:0/24:0/24:1(15Z)); TG(16:0/24:0/18:2(9Z,12Z)); TG(16:0/24:0/18:3(6Z,9Z,12Z)); TG(16:0/24:0/20:2n6); TG(16:0/24:0/20:3n6); TG(16:0/24:0/20:4(5Z,8Z,11Z,14Z)); TG(16:0/24:0/22:2(13Z,16Z)); TG(16:0/24:0/22:4(7Z,10Z,13Z,16Z)); TG(16:0/24:0/22:5(4Z,7Z,10Z,13Z,16Z)); TG(16:0/24:0/18:3(9Z,12Z,15Z)); TG(16:0/24:0/18:4(6Z,9Z,12Z,15Z)); TG(16:0/24:0/20:4(8Z,11Z,14Z,17Z)); TG(16:0/24:0/20:5(5Z,8Z,11Z,14Z,17Z)); TG(16:0/24:0/22:5(7Z,10Z,13Z,16Z,19Z)); TG(16:0/24:0/22:6(4Z,7Z,10Z,13Z,16Z,19Z)); TG(16:0/24:0/O-18:0); TG(16:0/14:1(9Z)/16:0); TG(16:0/14:1(9Z)/18:0); TG(16:0/14:1(9Z)/20:0); TG(16:0/14:1(9Z)/22:0); TG(16:0/14:1(9Z)/24:0); TG(16:0/14:1(9Z)/14:1(9Z)); TG(16:0/14:1(9Z)/16:1(9Z)); TG(16:0/14:1(9Z)/18:1(11Z)); TG(16:0/14:1(9Z)/18:1(9Z)); TG(16:0/14:1(9Z)/20:1(11Z)); TG(16:0/14:1(9Z)/20:3(5Z,8Z,11Z)); TG(16:0/14:1(9Z)/22:1(13Z)); TG(16:0/14:1(9Z)/24:1(15Z)); TG(16:0/14:1(9Z)/18:2(9Z,12Z)); TG(16:0/14:1(9Z)/18:3(6Z,9Z,12Z)); TG(16:0/14:1(9Z)/20:2n6); TG(16:0/14:1(9Z)/20:3n6); TG(16:0/14:1(9Z)/20:4(5Z,8Z,11Z,14Z)); TG(16:0/14:1(9Z)/22:2(13Z,16Z)); TG(16:0/14:1(9Z)/22:4(7Z,10Z,13Z,16Z)); TG(16:0/14:1(9Z)/22:5(4Z,7Z,10Z,13Z,16Z)); TG(16:0/14:1(9Z)/18:3(9Z,12Z,15Z)); TG(16:0/14:1(9Z)/18:4(6Z,9Z,12Z,15Z)); TG(16:0/14:1(9Z)/20:4(8Z,11Z,14Z,17Z)); TG(16:0/14:1(9Z)/20:5(5Z,8Z,11Z,14Z,17Z)); TG(16:0/14:1(9Z)/22:5(7Z,10Z,13Z,16Z,19Z)); TG(16:0/14:1(9Z)/22:6(4Z,7Z,10Z,13Z,16Z,19Z)); TG(16:0/14:1(9Z)/O-18:0); TG(16:0/16:1(9Z)/16:0); TG(16:0/16:1(9Z)/22:0); TG(16:0/16:1(9Z)/24:0); TG(16:0/16:1(9Z)/14:1(9Z)); TG(16:0/16:1(9Z)/18:1(11Z)); TG(16:0/16:1(9Z)/20:3(5Z,8Z,11Z)); TG(16:0/16:1(9Z)/22:1(13Z)); TG(16:0/16:1(9Z)/24:1(15Z)); TG(16:0/16:1(9Z)/18:3(6Z,9Z,12Z)); TG(16:0/16:1(9Z)/20:2n6); TG(16:0/16:1(9Z)/20:3n6); TG(16:0/16:1(9Z)/22:2(13Z,16Z)); TG(16:0/16:1(9Z)/22:4(7Z,10Z,13Z,16Z)); TG(16:0/16:1(9Z)/22:5(4Z,7Z,10Z,13Z,16Z)); TG(16:0/16:1(9Z)/18:3(9Z,12Z,15Z)); TG(16:0/16:1(9Z)/18:4(6Z,9Z,12Z,15Z)); TG(16:0/16:1(9Z)/20:4(8Z,11Z,14Z,17Z)); TG(16:0/16:1(9Z)/20:5(5Z,8Z,11Z,14Z,17Z)); TG(16:0/16:1(9Z)/22:5(7Z,10Z,13Z,16Z,19Z)); TG(16:0/16:1(9Z)/22:6(4Z,7Z,10Z,13Z,16Z,19Z)); TG(16:0/16:1(9Z)/O-18:0); TG(16:0/18:1(11Z)/16:0); TG(16:0/18:1(11Z)/18:0); TG(16:0/18:1(11Z)/20:0); TG(16:0/18:1(11Z)/22:0); TG(16:0/18:1(11Z)/24:0); TG(16:0/18:1(11Z)/14:1(9Z)); TG(16:0/18:1(11Z)/16:1(9Z)); TG(16:0/18:1(11Z)/18:1(11Z)); TG(16:0/18:1(11Z)/18:1(9Z)); TG(16:0/18:1(11Z)/20:1(11Z)); TG(16:0/18:1(11Z)/20:3(5Z,8Z,11Z)); TG(16:0/18:1(11Z)/22:1(13Z)); TG(16:0/18:1(11Z)/24:1(15Z)); TG(16:0/18:1(11Z)/18:2(9Z,12Z)); TG(16:0/18:1(11Z)/18:3(6Z,9Z,12Z)); TG(16:0/18:1(11Z)/20:2n6); TG(16:0/18:1(11Z)/20:3n6); TG(16:0/18:1(11Z)/20:4(5Z,8Z,11Z,14Z)); TG(16:0/18:1(11Z)/22:2(13Z,16Z)); TG(16:0/18:1(11Z)/22:4(7Z,10Z,13Z,16Z)); TG(16:0/18:1(11Z)/22:5(4Z,7Z,10Z,13Z,16Z)); TG(16:0/18:1(11Z)/18:3(9Z,12Z,15Z)); TG(16:0/18:1(11Z)/18:4(6Z,9Z,12Z,15Z)); TG(16:0/18:1(11Z)/20:4(8Z,11Z,14Z,17Z)); TG(16:0/18:1(11Z)/20:5(5Z,8Z,11Z,14Z,17Z)); TG(16:0/18:1(11Z)/22:5(7Z,10Z,13Z,16Z,19Z)); TG(16:0/18:1(11Z)/22:6(4Z,7Z,10Z,13Z,16Z,19Z)); TG(16:0/18:1(11Z)/O-18:0); TG(16:0/18:1(9Z)/16:0); TG(16:0/18:1(9Z)/18:0); TG(16:0/18:1(9Z)/22:0); TG(16:0/18:1(9Z)/24:0); TG(16:0/18:1(9Z)/14:1(9Z)); TG(16:0/18:1(9Z)/16:1(9Z)); TG(16:0/18:1(9Z)/18:1(11Z)); TG(16:0/18:1(9Z)/20:3(5Z,8Z,11Z)); TG(16:0/18:1(9Z)/22:1(13Z)); TG(16:0/18:1(9Z)/24:1(15Z)); TG(16:0/18:1(9Z)/18:3(6Z,9Z,12Z)); TG(16:0/18:1(9Z)/20:2n6); TG(16:0/18:1(9Z)/20:3n6); TG(16:0/18:1(9Z)/22:2(13Z,16Z)); TG(16:0/18:1(9Z)/22:4(7Z,10Z,13Z,16Z)); TG(16:0/18:1(9Z)/22:5(4Z,7Z,10Z,13Z,16Z)); TG(16:0/18:1(9Z)/18:3(9Z,12Z,15Z)); TG(16:0/18:1(9Z)/18:4(6Z,9Z,12Z,15Z)); TG(16:0/18:1(9Z)/20:4(8Z,11Z,14Z,17Z)); TG(16:0/18:1(9Z)/20:5(5Z,8Z,11Z,14Z,17Z)); TG(16:0/18:1(9Z)/22:5(7Z,10Z,13Z,16Z,19Z)); TG(16:0/18:1(9Z)/22:6(4Z,7Z,10Z,13Z,16Z,19Z)); TG(16:0/18:1(9Z)/O-18:0); TG(16:0/20:1(11Z)/16:0); TG(16:0/20:1(11Z)/18:0); TG(16:0/20:1(11Z)/20:0); TG(16:0/20:1(11Z)/22:0); TG(16:0/20:1(11Z)/24:0); TG(16:0/20:1(11Z)/14:1(9Z)); TG(16:0/20:1(11Z)/16:1(9Z)); TG(16:0/20:1(11Z)/18:1(11Z)); TG(16:0/20:1(11Z)/18:1(9Z)); TG(16:0/20:1(11Z)/20:3(5Z,8Z,11Z)); TG(16:0/20:1(11Z)/22:1(13Z)); TG(16:0/20:1(11Z)/24:1(15Z)); TG(16:0/20:1(11Z)/18:2(9Z,12Z)); TG(16:0/20:1(11Z)/18:3(6Z,9Z,12Z)); TG(16:0/20:1(11Z)/20:2n6); TG(16:0/20:1(11Z)/20:3n6); TG(16:0/20:1(11Z)/22:2(13Z,16Z)); TG(16:0/20:1(11Z)/22:4(7Z,10Z,13Z,16Z)); TG(16:0/20:1(11Z)/22:5(4Z,7Z,10Z,13Z,16Z)); TG(16:0/20:1(11Z)/18:3(9Z,12Z,15Z)); TG(16:0/20:1(11Z)/18:4(6Z,9Z,12Z,15Z)); TG(16:0/20:1(11Z)/20:4(8Z,11Z,14Z,17Z)); TG(16:0/20:1(11Z)/20:5(5Z,8Z,11Z,14Z,17Z)); TG(16:0/20:1(11Z)/22:5(7Z,10Z,13Z,16Z,19Z)); TG(16:0/20:1(11Z)/22:6(4Z,7Z,10Z,13Z,16Z,19Z)); TG(16:0/20:1(11Z)/O-18:0); TG(16:0/20:3(5Z,8Z,11Z)/16:0); TG(16:0/20:3(5Z,8Z,11Z)/18:0); TG(16:0/20:3(5Z,8Z,11Z)/20:0); TG(16:0/20:3(5Z,8Z,11Z)/22:0); TG(16:0/20:3(5Z,8Z,11Z)/24:0); TG(16:0/20:3(5Z,8Z,11Z)/14:1(9Z)); TG(16:0/20:3(5Z,8Z,11Z)/16:1(9Z)); TG(16:0/20:3(5Z,8Z,11Z)/18:1(11Z)); TG(16:0/20:3(5Z,8Z,11Z)/18:1(9Z)); TG(16:0/20:3(5Z,8Z,11Z)/20:1(11Z)); TG(16:0/20:3(5Z,8Z,11Z)/20:3(5Z,8Z,11Z)); TG(16:0/20:3(5Z,8Z,11Z)/22:1(13Z)); TG(16:0/20:3(5Z,8Z,11Z)/24:1(15Z)); TG(16:0/20:3(5Z,8Z,11Z)/18:2(9Z,12Z)); TG(16:0/20:3(5Z,8Z,11Z)/18:3(6Z,9Z,12Z))